AGORA2 Enterococcus faecium TX0133C: Glutamate metabolism
Organism: Enterococcus faecium TX0133C
7 reactions and 9 genes.

1. D-Glutamate hydro-lyase (cyclizing) (GLUHL)
   D-Glutamate ⇌ 5-Oxo-D-proline + H2O  (cytosol)
   Genes: HMPREF9527_RS03595 or pheA

2. glutamate racemase (GLUR), EC 5.1.1.3
   D-Glutamate ⇌ L-glutamate  (cytosol)
   Genes: 749525.3.2579.peg

3. L-Alanine Transaminase (ALATA_L), EC 2.6.1.2
   2-Oxoglutarate + L-alanine ⇌ L-glutamate + Pyruvate  (cytosol)
   Genes: 749525.3.321.peg

4. ATP:L-glutamate 1-phosphotransferase (G1PT)
   ATP + L-glutamate + H+ ⇌ ADP + L-Glutamyl 1-phosphate  (cytosol)
   Genes: E6A31_RS09165 or HMPREF9527_RS01845

5. Glutamine Synthetase (GLNS), EC 6.3.1.2
   ATP + L-glutamate + Ammonium → ADP + L-glutamine + H+ + phosphate  (cytosol)
   Genes: 749525.3.550_18.peg

6. glutaminase (GLUN), EC 1.4.1.13, 1.4.7.1, 3.5.1.2, 3.5.1.38, 4.3.3.6, 6.3.4.2, 6.3.5.2, 6.3.5.4, 6.3.5.5
   L-glutamine + H2O → L-glutamate + Ammonium  (cytosol)
   Genes: 749525.3.971.peg

7. glutamate dehydrogenase (NADP) (GLUDy), EC 1.4.1.4
   L-glutamate + H2O + NADP+ ⇌ 2-Oxoglutarate + H+ + NADPH + Ammonium  (cytosol)
   Genes: 749525.3.1943_8.peg